CoA synthesis in Enterococcus faecalis B3126
Subsystem of AGORA2 Enterococcus faecalis B3126, a genome-scale metabolic model of Enterococcus faecalis B3126, version 2.01. It holds 11 reactions and 12 genes.

1. acyl-carrier protein synthase (ACPS1), EC 2.7.8.7
   apoprotein + CoA -> acyl carrier protein + H+ + adenosine 3,5-bismonophosphate(4-)  (cytosol)
   Genes: SAU_RS08520

2. 3-methyl-2-oxobutanoate hydroxymethyltransferase (MOHMT), EC 2.1.2.11
   3-methyl-2-oxobutanoate + H2O + 5,10-Methylenetetrahydrofolate -> 2-Dehydropantoate + 5,6,7,8-Tetrahydrofolate  (cytosol)
   Genes: 1157364.3.1818.peg

3. 2-dehydropantoate 2-reductase (DPR), EC 1.1.1.169
   2-Dehydropantoate + H+ + NADPH -> NADP+ + (R)-Pantoate  (cytosol)
   Genes: 1157364.3.1622.peg or 1157364.3.2317.peg or 1157364.3.495.peg

4. pantothenate synthase (PANTS), EC 6.3.2.1
   beta-alanine + ATP + (R)-Pantoate -> AMP + H+ + (R)-Pantothenate + Diphosphate  (cytosol)
   Genes: 1157364.3.1817.peg

5. Pantothenate Kinase (PNTK), EC 2.7.1.33
   ATP + (R)-Pantothenate -> D-4-Phosphopantothenate + ADP + H+  (cytosol)
   Genes: 1157364.3.165_7.peg

6. Phosphopantothenate-Cysteine Ligase (PPNCL3), EC 6.3.2.-, 6.3.2.5
   D-4-Phosphopantothenate + ATP + L-cysteine -> N-((R)-4-Phosphopantothenoyl)-L-cysteine + AMP + H+ + Diphosphate  (cytosol)
   Genes: SAU_RS16820

7. Phosphopantothenoylcysteine Decarboxylase (PPCDC), EC 4.1.1.36
   N-((R)-4-Phosphopantothenoyl)-L-cysteine + H+ -> CO2 + Pantetheine 4-phosphate  (cytosol)
   Genes: 1157364.3.2481.peg

8. Phosphopantetheine Adenylyltransferase (Ec 2.7.7.3) (PTPAT)
   ATP + H+ + Pantetheine 4-phosphate -> Dephospho-CoA + Diphosphate  (cytosol)
   Genes: 1157364.3.2323_15.peg

9. Dephospho Coenzyme A Kinase (DPCOAK), EC 2.7.1.24
   ATP + Dephospho-CoA -> ADP + CoA + H+  (cytosol)
   Genes: 1157364.3.881_12.peg

10. ATP:Pantothenate 4-Phosphotransferase (r0578), EC 2.7.1.33
   ATP + pantetheine <-> ADP + H+ + Pantetheine 4-phosphate  (cytosol)
   Genes: 1157364.3.165_7.peg

11. (R)-4-Phosphopantothenate:L-Cysteine Ligase Ec:6.3.2.5 (r0671)
   D-4-Phosphopantothenate + CTP + L-cysteine -> N-((R)-4-Phosphopantothenoyl)-L-cysteine + CMP + H+ + Diphosphate  (cytosol)
   Genes: 1157364.3.2480.peg